Cardiolipin Biosynthesis CL(i-12:0/i-24:0/a-25:0/i-14:0)[rac] (PW623124)

Organism: Bos taurus
Category: Metabolic
Propagated by homology from PW519832

Summary
Cardiolipin (CL) is an important component of the inner mitochondrial membrane where it constitutes about 20% of the total lipid composition. It is essential for the optimal function of numerous enzymes that are involved in mitochondrial energy metabolism (Wikipedia). Cardiolipin biosynthesis occurs mainly in the mitochondria, but there also exists an alternative synthesis route for CDP-diacylglycerol that takes place in the endoplasmic reticulum. This second route may supplement this pathway. All membrane-localized enzymes are coloured dark green in the image. First, dihydroxyacetone phosphate (or glycerone phosphate) from glycolysis is used by the cytosolic enzyme glycerol-3-phosphate dehydrogenase [NAD(+)] to synthesize sn-glycerol 3-phosphate. Second, the mitochondrial outer membrane enzyme glycerol-3-phosphate acyltransferase esterifies an acyl-group to the sn-1 position of sn-glycerol 3-phosphate to form 1-acyl-sn-glycerol 3-phosphate (lysophosphatidic acid or LPA). Third, the enzyme 1-acyl-sn-glycerol-3-phosphate acyltransferase converts LPA into phosphatidic acid (PA or 1,2-diacyl-sn-glycerol 3-phosphate) by esterifying an acyl-group to the sn-2 position of the glycerol backbone. PA is then transferred to the inner mitochondrial membrane to continue cardiolipin synthesis. Fourth, magnesium-dependent phosphatidate cytidylyltransferase catalyzes the conversion of PA into CDP-diacylglycerol. Fifth, CDP-diacylglycerol--glycerol-3-phosphate 3-phosphatidyltransferase synthesizes phosphatidylglycerophosphate (PGP). Sixth, phosphatidylglycerophosphatase and protein-tyrosine phosphatase dephosphorylates PGP to form phosphatidylglycerol (PG). Last, cardiolipin synthase catalyzes the synthesis of cardiolipin by transferring a phosphatidyl group from a second CDP-diacylglycerol to PG. It requires a divalent metal cation cofactor.

Reactions among these elements
1. Dihydroxyacetone phosphate + NADH => Glycerol 3-phosphate + NAD; catalysed by Glycerol-3-phosphate dehydrogenase [NAD(+)], cytoplasmic (GPD1)
2. Isododecanoyl-CoA + Glycerol 3-phosphate => Coenzyme A + LysoPA(i-12:0/0:0); catalysed by Glycerol-3-phosphate acyltransferase
3. LysoPA(i-12:0/0:0) + Isotetracosanoyl-CoA => PA(i-12:0/i-24:0) + Coenzyme A; catalysed by 1-Acyl-sn-glycerol-3-phosphate acyltransferase epsilon
4. Cytidine triphosphate + PA(i-12:0/i-24:0) => Pyrophosphate + CDP-DG(i-12:0/i-24:0); catalysed by Phosphatidate cytidylyltransferase 2
5. CDP-DG(i-12:0/i-24:0) + Glycerol 3-phosphate => PGP(i-12:0/i-24:0) + Cytidine monophosphate; catalysed by CDP-diacylglycerol--glycerol-3-phosphate 3-phosphatidyltransferase, mitochondrial

Proteins
Glycerol-3-phosphate dehydrogenase [NAD(+)], cytoplasmic (GPD1, Q5EA88); Glycerol-3-phosphate dehydrogenase [NAD(+)], cytoplasmic (GPD1, Q2HJE6); Phosphatidate cytidylyltransferase 2 (CDS2, A0JNC1); CDP-diacylglycerol--glycerol-3-phosphate 3-phosphatidyltransferase, mitochondrial (PGS1, Q2KJ28); Glycerol-3-phosphate acyltransferase; 1-Acyl-sn-glycerol-3-phosphate acyltransferase epsilon; Phosphatidylglycerophosphatase and protein-tyrosine phosphatase 1; Cardiolipin synthase

Genes in the diagram
GPAM, AGPAT4, PTPMT1, CRLS1

Metabolites
CDP-DG(a-25:0/i-14:0); CDP-DG(i-12:0/i-24:0); Coenzyme A; Cytidine monophosphate; Cytidine triphosphate; Dihydroxyacetone phosphate; Glycerol 3-phosphate; Hydrogen Ion; Isododecanoyl-CoA; Isotetracosanoyl-CoA; LysoPA(i-12:0/0:0); NAD; NADH; PA(i-12:0/i-24:0); PG(16:0/16:0); PGP(i-12:0/i-24:0); Phosphate; Pyrophosphate; Water